bin_26_operams (gzampieri/coco_paper): Nitrogen metabolism
Organism: an organism or community that the file does not name
7 reactions and 9 genes.
The model file names no subsystems; reactions are grouped by the subsystem or pathway that their identifiers have in BiGG, VMH, KEGG or MetaCyc, so a group may be only a fragment of its pathway.

1. Allantoinase (ALLTN), EC 3.5.2.5
   Allantoin + H2O => Allantoate + H+  (cytosol)
   Genes: bin_26_operams__9_41

2. NADH:flavorubredoxin oxidoreductase (NHFRBO), EC 1.7.1.14
   H+ + Nicotinamide adenine dinucleotide - reduced + 2 Nitric oxide => H2O + Nitrous oxide + Nicotinamide adenine dinucleotide  (cytosol)
   Genes: bin_26_operams__6_16

3. Nitrous oxide reductase (nadh) (N2OR), EC 1.7.99.6
   H+ + Nitrous oxide + Nicotinamide adenine dinucleotide - reduced => H2O + Nicotinamide adenine dinucleotide + Nitrogen  (cytosol)
   Genes: bin_26_operams__3_161

4. Nitrogenase (NIT1b)
   16 ATP + 16 H2O + 4 Ferredoxin (reduced form 4:2) + Nitrogen => 16 ADP + 6 H+ + H2 + 2 Ammonium + 16 Phosphate + 4 Ferredoxin (oxidized form 4:2)  (cytosol)
   Genes: bin_26_operams__3_49 and bin_26_operams__4_137 and bin_26_operams__4_139

5. Nitric oxide reductase (rubredoxin) (NORRDX)
   2 H+ + 2 Nitric oxide + 2 Rubredoxin reduced => H2O + Nitrous oxide + 2 Rubredoxin oxidized  (cytosol)
   Genes: bin_26_operams__1_318 or bin_26_operams__4_172

6. Nitrite Reductase (NADPH) (NTRIR2y), EC 1.7.1.4
   5 H+ + 3 Nicotinamide adenine dinucleotide phosphate - reduced + Nitrite => 2 H2O + 3 Nicotinamide adenine dinucleotide phosphate + Ammonium  (cytosol)
   Genes: bin_26_operams__5_30

7. Ureidoglycolate hydrolase (UGLYCH), EC 3.5.3.19
   2 H+ + H2O + (-)-Ureidoglycolate => CO2 + Glyoxylate + 2 Ammonium  (cytosol)